Novobiocin biosynthesis in Streptococcus intermedius (strain JTH08)
Subsystem of Path2Models BMID000000142438, a genome-scale metabolic model of Streptococcus intermedius (strain JTH08). It holds 1 reaction and 1 gene.
The model assigns no subsystems; reactions are grouped by the KEGG pathway of their KEGG reaction, so a group may be only a fragment of its pathway. Arrows are two-way because the pipeline did not curate directions.

reaction | equation | compartment | EC | gene rule | PMID
MNXR4402_i: Prephenate:NAD+ oxidoreductase(decarboxylating) | prephenate + NAD(+) <-> NADH(2-) + CO(2) + 3-(4-hydroxyphenyl)pyruvate | intracellular | 1.3.1.12, 1.3.1.43, 1.3.1.52 | SCIM_0621 | -